One subsystem of Path2Models BMID000000142327, a genome-scale metabolic model of Staphylococcus aureus M1: 1 reaction and 3 genes.
The model assigns no subsystems; reactions are grouped by the KEGG pathway of their KEGG reaction, so a group may be only a fragment of its pathway. Arrows are two-way because the pipeline did not curate directions.

1. Urea amidohydrolase, EC 3.5.1.5
   2 H(+) + urea + H2O <=> CO(2) + 2 NH4(+)  (intracellular)
   Genes: BN843_23250 or BN843_23260 or BN843_23270

Subsystem: Atrazine degradation